AGORA2 Coprococcus nov ERR1203948: Thiamine metabolism
Organism: Coprococcus nov ERR1203948
8 reactions and 11 genes.

1. 4-amino-5-hydroxymethyl-2-methylpyrimidine synthetase
   5-amino-1-(5-phospho-D-ribosyl)imidazole + H2O => 4-Amino-5-hydroxymethyl-2-methylpyrimidine + glycolaldehyde + 0.5 O2 + phosphate  (cytosol)
   Genes: ERR1203948.contigs.RAST.CDS.1740

2. hydroxymethylpyrimidine kinase (ATP), EC 2.7.1.49
   4-Amino-5-hydroxymethyl-2-methylpyrimidine + ATP => 4-Amino-2-methyl-5-phosphomethylpyrimidine + ADP + H+  (cytosol)
   Genes: ERR1203948.contigs.RAST.CDS.2907

3. phosphomethylpyrimidine kinase, EC 2.7.4.7
   4-Amino-2-methyl-5-phosphomethylpyrimidine + ATP => 2-Methyl-4-amino-5-hydroxymethylpyrimidine diphosphate + ADP  (cytosol)
   Genes: ERR1203948.contigs.RAST.CDS.2907

4. thiamine-phosphate diphosphorylase, EC 2.5.1.3
   2-Methyl-4-amino-5-hydroxymethylpyrimidine diphosphate + 4-Methyl-5-(2-phosphoethyl)-thiazole + H+ => Diphosphate + Thiamin monophosphate  (cytosol)
   Genes: ERR1203948.contigs.RAST.CDS.3001

5. 4-amino-2-methyl-5-phosphomethylpyrimidine synthetase
   5-amino-1-(5-phospho-D-ribosyl)imidazole + H2O + NAD+ => 4-Amino-2-methyl-5-phosphomethylpyrimidine + 2 Formate + 3 H+ + NADH  (cytosol)

6. hydroxyethylthiazole kinase, EC 2.7.1.50
   4-Methyl-5-(2-hydroxyethyl)-thiazole + ATP => 4-Methyl-5-(2-phosphoethyl)-thiazole + ADP + H+  (cytosol)
   Genes: ERR1203948.contigs.RAST.CDS.3000

7. thiazole phosphate synthesis
   ATP + L-cysteine + 1-deoxy-D-xylulose 5-phosphate + L-tyrosine => 4-Hydroxy-benzyl alcohol + 4-Methyl-5-(2-phosphoethyl)-thiazole + L-alanine + AMP + CO2 + H2O + H+ + Diphosphate  (cytosol)
   Genes: unknown gene and ERR1203948.contigs.RAST.CDS.1023 and (ERR1203948.contigs.RAST.CDS.1535 or ERR1203948.contigs.RAST.CDS.286 or ERR1203948.contigs.RAST.CDS.2035) and ERR1203948.contigs.RAST.CDS.1024 and ERR1203948.contigs.RAST.CDS.1025 and unknown gene

8. Thiamin Pyrophosphokinase (Ec 2.7.6.2)
   ATP + Thiamin => AMP + H+ + Thiamine diphosphate  (cytosol)
   Genes: ERR1203948.contigs.RAST.CDS.2649

Genes: ERR1203948.contigs.RAST.CDS.1740, ERR1203948.contigs.RAST.CDS.3000, ERR1203948.contigs.RAST.CDS.2907, ERR1203948.contigs.RAST.CDS.1023, ERR1203948.contigs.RAST.CDS.1535, ERR1203948.contigs.RAST.CDS.286, ERR1203948.contigs.RAST.CDS.2035, ERR1203948.contigs.RAST.CDS.1024, ERR1203948.contigs.RAST.CDS.1025, ERR1203948.contigs.RAST.CDS.2649, ERR1203948.contigs.RAST.CDS.3001